Ubiquinone and other terpenoid-quinone biosynthesis - Leptospira interrogans serovar Lai IPAV
KEGG pathway lie00130
Organism: Leptospira interrogans serovar Lai IPAV (Prokaryotes > Bacteria > Spirochaetota > Leptospira)
Genes are placed on KEGG's reference pathway by orthology. The organism may not use every step.
Class: Metabolism > Metabolism of cofactors and vitamins

Ubiquinone (UQ), also called coenzyme Q, and plastoquinone (PQ) are electron carriers in oxidative phosphorylation and photosynthesis, respectively. The quinoid nucleus of ubiquinone is derived from the shikimate pathway; 4-hydroxybenzoate is directly formed from chorismate in bacteria, while it can be formed from either chorismate or tyrosine in yeast. The following biosynthesis of terpenoid moiety involves reactions of prenylation, decarboxylation, and three hydroxylations alternating with three methylations. The order of these reactions are somewhat different between bacteria and yeast. Phylloquinone (vitamin K1), menaquinone (vitamin K2), and tocopherol (vitamin E) are fat-soluble vitamins. Phylloquinone is a compound present in all photosynthetic plants serving as a cofactor for photosystem I-mediated electron transport. Menaquinone is an obligatory component of the electron-transfer pathway in bacteria.

Menaquinone biosynthesis, modified futalosine pathway (module M00931, partly present)
1) Chorismate => 3-[(1-Carboxyvinyl)oxy]benzoate. Chorismate <=> 3-[(1-Carboxyvinyl)oxy]benzoate + H2O (R10666, EC 4.2.1.151). Catalysed by chorismate dehydratase: LIF_A1647.
2) 3-[(1-Carboxyvinyl)oxy]benzoate => 6-Amino-6-deoxyfutalosine. Reaction R10667. No gene is listed for this step.
3) 6-Amino-6-deoxyfutalosine => Dehypoxanthine futalosine. Reaction R10668. No gene is listed for this step.
4) Dehypoxanthine futalosine => Cyclic dehypoxanthine futalosine. Dehypoxanthine futalosine + S-Adenosyl-L-methionine <=> Cyclic dehypoxanthine futalosine + 5'-Deoxyadenosine + L-Methionine (R08588, EC 1.21.98.1). Catalysed by cyclic dehypoxanthinyl futalosine synthase: thiH (LIF_A2213).
5) Cyclic dehypoxanthine futalosine => 1,4-Dihydroxy-6-naphthoate. Cyclic dehypoxanthine futalosine <=> 1,4-Dihydroxy-6-naphthoate + Glycerone (R08589, EC 4.1.99.29). Catalysed by 5,8-dihydroxy-2-naphthoate synthase: LIF_B003.

Further reactions
  4-Hydroxybenzoate + all-trans-Polyprenyl diphosphate => 4-Hydroxy-3-polyprenylbenzoate. all-trans-Polyprenyl diphosphate + 4-Hydroxybenzoate <=> 4-Hydroxy-3-polyprenylbenzoate + Diphosphate (R05000, EC 2.5.1.39). Catalysed by 4-hydroxybenzoate polyprenyltransferase: ubiA (LIF_A1906).
  2-Methoxy-6-all-trans-polyprenyl-1,4-benzoquinol => 5-Methoxy-2-methyl-3-(all-trans-polyprenyl)benzene-1,4-diol. S-Adenosyl-L-methionine + 2-Methoxy-6-all-trans-polyprenyl-1,4-benzoquinol <=> S-Adenosyl-L-homocysteine + 5-Methoxy-2-methyl-3-(all-trans-polyprenyl)benzene-1,4-diol (R09737, EC 2.1.1.201). Catalysed by demethylmenaquinone methyltransferase / 2-methoxy-6-polyprenyl-1,4-benzoquinol methylase: ubiE (LIF_B173).
  Demethylmenaquinol => Menaquinol. Demethylmenaquinol + S-Adenosyl-L-methionine <=> Menaquinol + S-Adenosyl-L-homocysteine (R09736, EC 2.1.1.163). Catalysed by demethylmenaquinone methyltransferase / 2-methoxy-6-polyprenyl-1,4-benzoquinol methylase: ubiE.
  4-Hydroxy-3-polyprenylbenzoate => 2-Polyprenylphenol. 2-Polyprenylphenol + CO2 <=> 4-Hydroxy-3-polyprenylbenzoate (R04985, EC 4.1.1.98). Catalysed by flavin prenyltransferase: ubiX (LIF_A1907).
  2-Polyprenyl-6-methoxy-1,4-benzoquinone + S-Adenosyl-L-methionine <=> 2-Polyprenyl-3-methyl-6-methoxy-1,4-benzoquinone + S-Adenosyl-L-homocysteine (R08774). Catalysed by demethylmenaquinone methyltransferase / 2-methoxy-6-polyprenyl-1,4-benzoquinol methylase: ubiE.
